Cysteine and methionine metabolism in Mycoplasma ovis str. Michigan
Subsystem of KBase model GCF_000508245.1, a genome-scale metabolic model of Mycoplasma ovis str. Michigan. It holds 3 reactions and 1 gene.
The model file names no subsystems; reactions are grouped by the subsystem or pathway that their identifiers have in BiGG, VMH, KEGG or MetaCyc, so a group may be only a fragment of its pathway.

- NH3 + Pyruvate + H+ + H2S -> H2O + L-Cysteine in the cytosol. L-Cysteine hydrogen-sulfide-lyase (deaminating; pyruvate-forming) (EC 4.1.99.1, 4.4.1.1, 4.4.1.28), no gene assigned. KEGG R00782.
- Homocysteine + 5-Methyltetrahydropteroyltri-L-glutamate -> L-Methionine + Tetrahydropteroyltri-L-glutamate in the cytosol. 5-Methyltetrahydropteroyltri-L-glutamate:L-homocysteine S-methyltransferase (EC 2.1.1.14), no gene assigned. KEGG R04405.
- H2O + ATP + L-Methionine -> Phosphate + PPi + S-Adenosyl-L-methionine + H+ in the cytosol. ATP:L-methionine S-adenosyltransferase (EC 2.5.1.6), encoded by MR07_RS00805. KEGG R00177.